Degradation of aromatic compounds - Streptomyces lydicus 103
KEGG pathway slc01220
Organism: Streptomyces lydicus 103 (Prokaryotes > Bacteria > Actinomycetota > Streptomyces)
Genes are placed on KEGG's reference pathway by orthology. The organism may not use every step.
Only part of this genome's gene assignments is listed here.
Class: Pathway map

## Reactions
* 2-Hydroxymuconate <=> gamma-Oxalocrotonate (R03966, EC 5.3.2.6). Catalysed by 4-oxalocrotonate tautomerase: SL103_25330.
* 2-Hydroxy-2,4-pentadienoate => 4-Hydroxy-2-oxopentanoate. 2-Hydroxy-2,4-pentadienoate + H2O <=> 4-Hydroxy-2-oxopentanoate (R02601, EC 4.2.1.80). Catalysed by 2-keto-4-pentenoate hydratase: SL103_24895.
* 4-Hydroxy-2-oxopentanoate => Pyruvate + Acetaldehyde. Acetaldehyde + Pyruvate <=> 4-Hydroxy-2-oxopentanoate (R00750, EC 4.1.3.39). Catalysed by 4-hydroxy 2-oxovalerate aldolase: SL103_24885.
* Acetaldehyde => Acetyl-CoA. Acetaldehyde + CoA + NAD+ <=> Acetyl-CoA + NADH + H+ (R00228, EC 1.2.1.10). Catalysed by acetaldehyde dehydrogenase: SL103_24890.
* 2-Hydroxy-5-methyl-cis,cis-muconate <=> 2-Oxo-5-methyl-cis-muconate (R05389, EC 5.3.2.6). Catalysed by 4-oxalocrotonate tautomerase: SL103_25330.
* trans-Cinnamate => cis-3-(3-Carboxyethenyl)-3,5-cyclohexadiene-1,2-diol. trans-Cinnamate + Oxygen + NADH + H+ <=> cis-3-(3-Carboxyethenyl)-3,5-cyclohexadiene-1,2-diol + NAD+ (R06783, EC 1.14.12.19). Catalysed by 3-phenylpropionate/trans-cinnamate dioxygenase ferredoxin reductase component: SL103_06765, SL103_08730; 3-phenylpropionate/trans-cinnamate dioxygenase ferredoxin component: SL103_09655, SL103_13615, SL103_14810.
* 5-Carboxymethyl-2-hydroxymuconate <=> 5-Carboxy-2-oxohept-3-enedioate (R04379, EC 5.3.3.10). Catalysed by 5-carboxymethyl-2-hydroxymuconate isomerase: SL103_17970.
* 2-Oxo-2,3-dihydrofuran-5-acetate => 3-Oxoadipate. 2-Oxo-2,3-dihydrofuran-5-acetate + H2O <=> 3-Oxoadipate (R02991, EC 3.1.1.24). Catalysed by 3-oxoadipate enol-lactonase / 4-carboxymuconolactone decarboxylase: SL103_24635, SL103_25670.
* 3,4-Dihydroxybenzoate => 3-Carboxy-cis,cis-muconate. 3,4-Dihydroxybenzoate + Oxygen <=> 3-Carboxy-cis,cis-muconate (R01631, EC 1.13.11.3). Catalysed by protocatechuate 3,4-dioxygenase, alpha subunit: SL103_25680; protocatechuate 3,4-dioxygenase, beta subunit: SL103_25685.
* 3-Carboxy-cis,cis-muconate => 2-Carboxy-2,5-dihydro-5-oxofuran-2-acetate. 2-Carboxy-2,5-dihydro-5-oxofuran-2-acetate <=> 3-Carboxy-cis,cis-muconate (R03307, EC 5.5.1.2). Catalysed by 3-carboxy-cis,cis-muconate cycloisomerase: SL103_25675.
* 2-Carboxy-2,5-dihydro-5-oxofuran-2-acetate => 2-Oxo-2,3-dihydrofuran-5-acetate. 2-Carboxy-2,5-dihydro-5-oxofuran-2-acetate <=> 2-Oxo-2,3-dihydrofuran-5-acetate + CO2 (R03470, EC 4.1.1.44). Catalysed by 4-carboxymuconolactone decarboxylase: SL103_08235; 3-oxoadipate enol-lactonase / 4-carboxymuconolactone decarboxylase: SL103_24635, SL103_25670.
* 4-Hydroxybenzoate => 3,4-Dihydroxybenzoate. 4-Hydroxybenzoate + Oxygen + NADPH + H+ <=> 3,4-Dihydroxybenzoate + NADP+ + H2O (R01298, EC 1.14.13.2). Catalysed by p-hydroxybenzoate 3-monooxygenase: SL103_12990, SL103_25665.
* Phenol => 4-Hydroxybenzoate. 4-Hydroxybenzoate <=> Phenol + CO2 (R01238, EC 4.1.1.61). Catalysed by flavin prenyltransferase: SL103_00950, SL103_01680, SL103_19940; vanillate/4-hydroxybenzoate decarboxylase subunit D: SL103_19930.
* Phenylpropanoate => cis-3-(Carboxy-ethyl)-3,5-cyclo-hexadiene-1,2-diol. Phenylpropanoate + Oxygen + NADH + H+ <=> cis-3-(Carboxy-ethyl)-3,5-cyclo-hexadiene-1,2-diol + NAD+ (R06782, EC 1.14.12.19). Catalysed by 3-phenylpropionate/trans-cinnamate dioxygenase ferredoxin reductase component: SL103_06765, SL103_08730; 3-phenylpropionate/trans-cinnamate dioxygenase ferredoxin component: SL103_09655, SL103_13615, SL103_14810.
* 1-Hydroxymethylnaphthalene => 1-Naphthaldehyde. 1-Hydroxymethylnaphthalene + NAD+ <=> 1-Naphthaldehyde + NADH + H+ (R06917, EC 1.1.1.1). Catalysed by S-(hydroxymethyl)glutathione dehydrogenase / alcohol dehydrogenase: SL103_07695, SL103_10825; alcohol dehydrogenase, propanol-preferring: SL103_15175.
* (2-Naphthyl)methanol => 2-Naphthaldehyde. (2-Naphthyl)methanol + NAD+ <=> 2-Naphthaldehyde + NADH + H+ (R06927, EC 1.1.1.1). Catalysed by S-(hydroxymethyl)glutathione dehydrogenase / alcohol dehydrogenase: SL103_07695, SL103_10825; alcohol dehydrogenase, propanol-preferring: SL103_15175.
